Valine, leucine and isoleucine degradation in Firmicutes bacterium CAG:341
Subsystem of 1263019.0 (lanl/friendlyNets), a genome-scale metabolic model of Firmicutes bacterium CAG:341. It holds 7 reactions and 3 genes.
The model file names no subsystems; reactions are grouped by the subsystem or pathway that their identifiers have in BiGG, VMH, KEGG or MetaCyc, so a group may be only a fragment of its pathway.

1. Propanoyl-CoA:carbon-dioxide ligase (ADP-forming) (rxn01355_c0), EC 6.4.1.3
   Propionyl-CoA + ATP + H2CO3 → D-methylmalonyl-CoA + ADP + Phosphate + H+  (cytosol)
   Genes: CDD63494.1

2. 2-methylpropanoyl-CoA:enzyme N6-(dihydrolipoyl)lysine S-(2-methylpropanoyl)transferase (rxn01925_c0), EC 2.3.1.168
   Dihydrolipoamide + Isobutyryl-CoA ⇌ S-(2-Methylpropionyl)-dihydrolipoamide + CoA  (cytosol)
   Genes: CDD65114.1

3. L-Isoleucine:2-oxoglutarate aminotransferase (rxn01575_c0), EC 2.6.1.42
   L-Isoleucine + 2-Oxoglutarate ⇌ 3MOP + L-Glutamate  (cytosol)
   Genes: CDD63149.1

4. L-Valine:2-oxoglutarate aminotransferase (rxn00903_c0), EC 2.6.1.42, 2.6.1.6
   L-Valine + 2-Oxoglutarate ⇌ L-Glutamate + 3-Methyl-2-oxobutanoate  (cytosol)
   Genes: CDD63149.1

5. L-Leucine:2-oxoglutarate aminotransferase (rxn00806_c0), EC 2.6.1.42, 2.6.1.6, 2.6.1.67
   2-Oxoglutarate + L-Leucine ⇌ 4MOP + L-Glutamate  (cytosol)
   Genes: CDD63149.1

6. 3-methylbutanoyl-CoA:enzyme N6-(dihydrolipoyl)lysine S-(3-methylbutanoyl)transferase (rxn06586_c0), EC 2.3.1.168
   Isovaleryl-CoA + Dihydrolipoamide ⇌ S-(3-Methylbutanoyl)-dihydrolipoamide-E + CoA  (cytosol)
   Genes: CDD65114.1

7. (S)-2-methylbutanoyl-CoA:enzyme N6-(dihydrolipoyl)lysine S-(2-methylbutanoyl)transferase (rxn06335_c0), EC 2.3.1.168
   2-Methylbutyryl-CoA + Dihydrolipoamide ⇌ S-(2-Methylbutanoyl)-dihydrolipoamide-E + CoA  (cytosol)
   Genes: CDD65114.1

Genes: CDD63494.1, CDD65114.1, CDD63149.1